enterobactin biosynthesis in an organism or community that the file does not name
Subsystem of IAI1 (AuReMe/MeneVal), a genome-scale metabolic model of an organism or community that the file does not name. It holds 8 reactions and 7 genes.

1. phosphopantetheinyltransferase component of enterobactin synthase (DHBAMPLIG-RXN)
   ATP + H+ + 2,3-dihydroxybenzoate => diphosphate + (2,3-dihydroxybenzoyl)adenylate  (cytosol)
   Genes: (ECIAI1_0579) or (ECIAI1_0565) or (ECIAI1_0570) or (ECIAI1_0578)

2. phosphopantetheinyltransferase component of enterobactin synthase (RXN0-6442)
   (2,3-dihydroxybenzoyl)adenylate + a holo-[EntB aryl-carrier protein] => AMP + a 2,3-dihydroxybenzoyl-[EntB aryl-carrier protein] + H+  (cytosol)
   Genes: (ECIAI1_0578) or (ECIAI1_0570) or (ECIAI1_0579) or (ECIAI1_0565)

3. phosphopantetheinyltransferase component of enterobactin synthase (RXN-15891)
   a 2,3-dihydroxybenzoyl-[EntB aryl-carrier protein] + a seryl-[EntF L-seryl-carrier protein] => a holo-[EntB aryl-carrier protein] + an N-(2,3-dihydroxybenzoyl)-seryl-[EntF L-seryl-carrier protein] + H+  (cytosol)
   Genes: (ECIAI1_0570) or (ECIAI1_0578) or (ECIAI1_0579) or (ECIAI1_0565)

4. phosphopantetheinyltransferase component of enterobactin synthase (ENTG-RXN)
   3 an N-(2,3-dihydroxybenzoyl)-seryl-[EntF L-seryl-carrier protein] => enterobactin + 3 a holo-[EntF L-seryl-carrier protein]  (cytosol)
   Genes: (ECIAI1_0570) or (ECIAI1_0578) or (ECIAI1_0579) or (ECIAI1_0565)

5. phosphopantetheinyltransferase component of enterobactin synthase (RXN-15890)
   a holo-[EntF L-seryl-carrier protein] + (L-seryl)adenylate => a seryl-[EntF L-seryl-carrier protein] + AMP + H+  (cytosol)
   Genes: (ECIAI1_0570) or (ECIAI1_0578) or (ECIAI1_0579) or (ECIAI1_0565)

6. holo-[acyl-carrier-protein] synthase 1 (ENTDB-RXN)
   an apo-[EntB aryl-carrier protein] + coenzyme A => a holo-[EntB aryl-carrier protein] + adenosine 3',5'-bisphosphate + H+  (cytosol)
   Genes: (ECIAI1_0565) or (ECIAI1_2674) or (ECIAI1_3622) or (ECIAI1_3892)

7. phosphopantetheinyltransferase component of enterobactin synthase (ENTF-RXN)
   L-serine + ATP + H+ => (L-seryl)adenylate + diphosphate  (cytosol)
   Genes: (ECIAI1_0578) or (ECIAI1_0570) or (ECIAI1_0579) or (ECIAI1_0565)

8. holo-[acyl-carrier-protein] synthase 1 (RXN-15889)
   an apo-[EntF L-seryl-carrier protein] + coenzyme A => a holo-[EntF L-seryl-carrier protein] + adenosine 3',5'-bisphosphate + H+  (cytosol)
   Genes: (ECIAI1_2674) or (ECIAI1_0565) or (ECIAI1_3622) or (ECIAI1_3892)